Biosynthesis of amino acids - Mucilaginibacter celer
KEGG pathway muh01230
Organism: Mucilaginibacter celer (Prokaryotes > Bacteria > Bacteroidota > Mucilaginibacter)
The steps and any description are KEGG's general ones. This genome's genes are matched to them by orthology.
Class: Pathway map

Valine/isoleucine biosynthesis, pyruvate => valine / 2-oxobutanoate => isoleucine (module M00019, complete in this genome):
1) Pyruvate => (S)-2-Acetolactate. (S)-2-Acetolactate + CO2 <=> 2 Pyruvate (R00226, EC 2.2.1.6). Catalysed by acetolactate synthase I/II/III large subunit: ilvB (HYN43_019050); acetolactate synthase I/III small subunit: ilvN (HYN43_019055).
2) (S)-2-Acetolactate <=> 3-Hydroxy-3-methyl-2-oxobutanoic acid (R05071, EC 1.1.1.86). Catalysed by ketol-acid reductoisomerase: ilvC (HYN43_019060).
3) 3-Hydroxy-3-methyl-2-oxobutanoic acid => (R)-2,3-Dihydroxy-3-methylbutanoate. (R)-2,3-Dihydroxy-3-methylbutanoate + NADP+ <=> 3-Hydroxy-3-methyl-2-oxobutanoic acid + NADPH + H+ (R04440, EC 1.1.1.86). Catalysed by ketol-acid reductoisomerase: ilvC.
Alternative to steps 2-3: (S)-2-Acetolactate => (R)-2,3-Dihydroxy-3-methylbutanoate. (R)-2,3-Dihydroxy-3-methylbutanoate + NADP+ <=> (S)-2-Acetolactate + NADPH + H+ (R04439, EC 1.1.1.86). Catalysed by ketol-acid reductoisomerase: ilvC.
4) (R)-2,3-Dihydroxy-3-methylbutanoate => 3-Methyl-2-oxobutanoic acid. (R)-2,3-Dihydroxy-3-methylbutanoate <=> 3-Methyl-2-oxobutanoic acid + H2O (R04441, EC 4.2.1.9). Catalysed by dihydroxy-acid dehydratase: ilvD (HYN43_019045).
5) 3-Methyl-2-oxobutanoic acid <=> L-Valine. L-Valine + 2-Oxoglutarate <=> 3-Methyl-2-oxobutanoic acid + L-Glutamate (R01214, EC 2.6.1.42). Catalysed by branched-chain amino acid aminotransferase: HYN43_017510, HYN43_019950.
6) New starting compound: 2-Oxobutanoate => (S)-2-Aceto-2-hydroxybutanoate. Pyruvate + 2-Oxobutanoate <=> (S)-2-Aceto-2-hydroxybutanoate + CO2 (R08648, EC 2.2.1.6). Catalysed by acetolactate synthase I/II/III large subunit: ilvB; acetolactate synthase I/III small subunit: ilvN.
7) (S)-2-Aceto-2-hydroxybutanoate <=> (R)-3-Hydroxy-3-methyl-2-oxopentanoate (R05069, EC 1.1.1.86). Catalysed by ketol-acid reductoisomerase: ilvC.
8) (R)-3-Hydroxy-3-methyl-2-oxopentanoate => (R)-2,3-Dihydroxy-3-methylpentanoate. (R)-2,3-Dihydroxy-3-methylpentanoate + NADP+ <=> (R)-3-Hydroxy-3-methyl-2-oxopentanoate + NADPH + H+ (R05068, EC 1.1.1.86). Catalysed by ketol-acid reductoisomerase: ilvC.
9) (R)-2,3-Dihydroxy-3-methylpentanoate => (S)-3-Methyl-2-oxopentanoic acid. (R)-2,3-Dihydroxy-3-methylpentanoate <=> (S)-3-Methyl-2-oxopentanoic acid + H2O (R05070, EC 4.2.1.9). Catalysed by dihydroxy-acid dehydratase: ilvD.
10) (S)-3-Methyl-2-oxopentanoic acid <=> L-Isoleucine. L-Isoleucine + 2-Oxoglutarate <=> (S)-3-Methyl-2-oxopentanoic acid + L-Glutamate (R02199, EC 2.6.1.42). Catalysed by branched-chain amino acid aminotransferase: HYN43_017510, HYN43_019950.

Histidine biosynthesis, PRPP => histidine (module M00026, complete in this genome):
1) 5-Phospho-alpha-D-ribose 1-diphosphate => 1-(5-Phospho-D-ribosyl)-ATP. 1-(5-Phospho-D-ribosyl)-ATP + Diphosphate <=> ATP + 5-Phospho-alpha-D-ribose 1-diphosphate (R01071, EC 2.4.2.17). Catalysed by ATP phosphoribosyltransferase: HYN43_013755.
2) 1-(5-Phospho-D-ribosyl)-ATP => Phosphoribosyl-AMP. 1-(5-Phospho-D-ribosyl)-ATP + H2O <=> Phosphoribosyl-AMP + Diphosphate (R04035, EC 3.6.1.31). Catalysed by phosphoribosyl-AMP cyclohydrolase / phosphoribosyl-ATP pyrophosphohydrolase: HYN43_013790.
3) Phosphoribosyl-AMP => 5-(5-Phospho-D-ribosylaminoformimino)-1-(5-phosphoribosyl)-imidazole-4-carboxamide. Phosphoribosyl-AMP + H2O <=> 5-(5-Phospho-D-ribosylaminoformimino)-1-(5-phosphoribosyl)-imidazole-4-carboxamide (R04037, EC 3.5.4.19). Catalysed by phosphoribosyl-AMP cyclohydrolase / phosphoribosyl-ATP pyrophosphohydrolase: HYN43_013790.
4) 5-(5-Phospho-D-ribosylaminoformimino)-1-(5-phosphoribosyl)-imidazole-4-carboxamide <=> N-(5'-Phospho-D-1'-ribulosylformimino)-5-amino-1-(5''-phospho-D-ribosyl)-4-imidazolecarboxamide (R04640, EC 5.3.1.16). Catalysed by phosphoribosylformimino-5-aminoimidazole carboxamide ribotide isomerase: HYN43_013780.
5) N-(5'-Phospho-D-1'-ribulosylformimino)-5-amino-1-(5''-phospho-D-ribosyl)-4-imidazolecarboxamide => D-erythro-1-(Imidazol-4-yl)glycerol 3-phosphate. N-(5'-Phospho-D-1'-ribulosylformimino)-5-amino-1-(5''-phospho-D-ribosyl)-4-imidazolecarboxamide + L-Glutamine <=> D-erythro-1-(Imidazol-4-yl)glycerol 3-phosphate + 1-(5'-Phosphoribosyl)-5-amino-4-imidazolecarboxamide + L-Glutamate (R04558, EC 4.3.2.10). Catalysed by imidazole glycerol-phosphate synthase subunit HisF: hisF (HYN43_013785); imidazole glycerol-phosphate synthase subunit HisH: hisH (HYN43_013775).
6) D-erythro-1-(Imidazol-4-yl)glycerol 3-phosphate => 3-(Imidazol-4-yl)-2-oxopropyl phosphate. D-erythro-1-(Imidazol-4-yl)glycerol 3-phosphate <=> 3-(Imidazol-4-yl)-2-oxopropyl phosphate + H2O (R03457, EC 4.2.1.19). Catalysed by imidazoleglycerol-phosphate dehydratase / histidinol-phosphatase: hisB (HYN43_013770).
7) 3-(Imidazol-4-yl)-2-oxopropyl phosphate => L-Histidinol phosphate. L-Histidinol phosphate + 2-Oxoglutarate <=> 3-(Imidazol-4-yl)-2-oxopropyl phosphate + L-Glutamate (R03243, EC 2.6.1.9). Catalysed by histidinol-phosphate aminotransferase: HYN43_006890, hisC (HYN43_013765).
8) L-Histidinol phosphate => L-Histidinol. L-Histidinol phosphate + H2O <=> L-Histidinol + Orthophosphate (R03013, EC 3.1.3.15). Catalysed by imidazoleglycerol-phosphate dehydratase / histidinol-phosphatase: hisB.
9) L-Histidinol => L-Histidinal. L-Histidinol + NAD+ <=> L-Histidinal + NADH + H+ (R03012, EC 1.1.1.23). Catalysed by histidinol dehydrogenase: hisD (HYN43_013760).
10) L-Histidinal => L-Histidine. L-Histidinal + H2O + NAD+ <=> L-Histidine + NADH + H+ (R01163, EC 1.1.1.23). Catalysed by histidinol dehydrogenase: hisD.

Tryptophan biosynthesis, chorismate => tryptophan (module M00023, complete in this genome):
1) Chorismate => Anthranilate. Chorismate + Ammonia <=> Anthranilate + Pyruvate + H2O (R00985, EC 4.1.3.27). Catalysed by anthranilate synthase component I: HYN43_026060; anthranilate synthase component II: HYN43_026065. Alternatively: Chorismate + L-Glutamine <=> Anthranilate + Pyruvate + L-Glutamate (R00986, EC 4.1.3.27). Catalysed by anthranilate synthase component I: HYN43_026060; anthranilate synthase component II: HYN43_026065.
2) Anthranilate => N-(5-Phospho-D-ribosyl)anthranilate. N-(5-Phospho-D-ribosyl)anthranilate + Diphosphate <=> Anthranilate + 5-Phospho-alpha-D-ribose 1-diphosphate (R01073, EC 2.4.2.18). Catalysed by anthranilate phosphoribosyltransferase: trpD (HYN43_015780).
3) N-(5-Phospho-D-ribosyl)anthranilate <=> 1-(2-Carboxyphenylamino)-1-deoxy-D-ribulose 5-phosphate (R03509, EC 5.3.1.24). Catalysed by phosphoribosylanthranilate isomerase: HYN43_015775.
4) 1-(2-Carboxyphenylamino)-1-deoxy-D-ribulose 5-phosphate => Indoleglycerol phosphate. 1-(2-Carboxyphenylamino)-1-deoxy-D-ribulose 5-phosphate <=> Indoleglycerol phosphate + CO2 + H2O (R03508, EC 4.1.1.48). Catalysed by indole-3-glycerol phosphate synthase: trpC (HYN43_026070).
5) Indoleglycerol phosphate => L-Tryptophan. L-Serine + Indoleglycerol phosphate <=> L-Tryptophan + D-Glyceraldehyde 3-phosphate + H2O (R02722, EC 4.2.1.20). Catalysed by tryptophan synthase alpha chain: HYN43_015760; tryptophan synthase beta chain: trpB (HYN43_015770).

Glycolysis, core module involving three-carbon compounds (module M00002, complete in this genome):
1) Glycerone phosphate <=> D-Glyceraldehyde 3-phosphate. D-Glyceraldehyde 3-phosphate <=> Glycerone phosphate (R01015, EC 5.3.1.1). Catalysed by triosephosphate isomerase (TIM): HYN43_012585.
2) D-Glyceraldehyde 3-phosphate <=> 3-Phospho-D-glyceroyl phosphate. D-Glyceraldehyde 3-phosphate + Orthophosphate + NAD+ <=> 3-Phospho-D-glyceroyl phosphate + NADH + H+ (R01061, EC 1.2.1.12). Catalysed by glyceraldehyde 3-phosphate dehydrogenase (phosphorylating): gap (HYN43_011280), gap (HYN43_016590), gap (HYN43_018780).
3) 3-Phospho-D-glyceroyl phosphate <=> 3-Phospho-D-glycerate. ATP + 3-Phospho-D-glycerate <=> ADP + 3-Phospho-D-glyceroyl phosphate (R01512, EC 2.7.2.3). Catalysed by phosphoglycerate kinase: pgk (HYN43_018765).
4) 3-Phospho-D-glycerate <=> 2-Phospho-D-glycerate. 2-Phospho-D-glycerate <=> 3-Phospho-D-glycerate (R01518, EC 5.4.2.11, 5.4.2.12). Catalysed by 2,3-bisphosphoglycerate-dependent phosphoglycerate mutase: HYN43_009930; 2,3-bisphosphoglycerate-independent phosphoglycerate mutase: HYN43_017615.
5) 2-Phospho-D-glycerate <=> Phosphoenolpyruvate. 2-Phospho-D-glycerate <=> Phosphoenolpyruvate + H2O (R00658, EC 4.2.1.11). Catalysed by enolase 1/2/3: HYN43_028540.
6) Phosphoenolpyruvate => Pyruvate. ATP + Pyruvate <=> ADP + Phosphoenolpyruvate (R00200, EC 2.7.1.40). Catalysed by pyruvate kinase: pyk (HYN43_025645).

Threonine biosynthesis, aspartate => homoserine => threonine (module M00018, complete in this genome):
1) L-Aspartate => 4-Phospho-L-aspartate. ATP + L-Aspartate <=> ADP + 4-Phospho-L-aspartate (R00480, EC 2.7.2.4). Catalysed by aspartate kinase: HYN43_011630, HYN43_014890, HYN43_016400; bifunctional aspartokinase / homoserine dehydrogenase 1: HYN43_023460.
2) 4-Phospho-L-aspartate => L-Aspartate 4-semialdehyde. L-Aspartate 4-semialdehyde + Orthophosphate + NADP+ <=> 4-Phospho-L-aspartate + NADPH + H+ (R02291, EC 1.2.1.11). Catalysed by aspartate-semialdehyde dehydrogenase: HYN43_029920.
3) L-Aspartate 4-semialdehyde => L-Homoserine. L-Homoserine + NAD+ <=> L-Aspartate 4-semialdehyde + NADH + H+ (R01773, EC 1.1.1.3). Catalysed by homoserine dehydrogenase: HYN43_009515; bifunctional aspartokinase / homoserine dehydrogenase 1: HYN43_023460. Alternatively: L-Homoserine + NADP+ <=> L-Aspartate 4-semialdehyde + NADPH + H+ (R01775, EC 1.1.1.3). Catalysed by homoserine dehydrogenase: HYN43_009515; bifunctional aspartokinase / homoserine dehydrogenase 1: HYN43_023460.
4) L-Homoserine => O-Phospho-L-homoserine. ATP + L-Homoserine <=> ADP + O-Phospho-L-homoserine (R01771, EC 2.7.1.39). Catalysed by homoserine kinase: HYN43_023465.
5) O-Phospho-L-homoserine => L-Threonine. O-Phospho-L-homoserine + H2O <=> L-Threonine + Orthophosphate (R01466, EC 4.2.3.1). Catalysed by threonine synthase: HYN43_023470.

Pentose phosphate pathway, non-oxidative phase, fructose-6P => ribose-5P (module M00007, complete in this genome):
1) D-Fructose 6-phosphate + D-Glyceraldehyde 3-phosphate <=> D-Erythrose 4-phosphate + D-Xylulose 5-phosphate (R01067, EC 2.2.1.1). Catalysed by transketolase: HYN43_013060, HYN43_013065, HYN43_017895, HYN43_017900, tkt (HYN43_025025).
2) D-Erythrose 4-phosphate + D-Fructose 6-phosphate <=> Sedoheptulose 7-phosphate + D-Glyceraldehyde 3-phosphate. Sedoheptulose 7-phosphate + D-Glyceraldehyde 3-phosphate <=> D-Erythrose 4-phosphate + D-Fructose 6-phosphate (R08575, EC 2.2.1.2). Catalysed by transaldolase: tal (HYN43_007885), tal (HYN43_025035).
3) Sedoheptulose 7-phosphate + D-Glyceraldehyde 3-phosphate <=> D-Ribose 5-phosphate + D-Xylulose 5-phosphate (R01641, EC 2.2.1.1). Catalysed by transketolase: HYN43_013060, HYN43_013065, HYN43_017895, HYN43_017900, tkt.
4) D-Xylulose 5-phosphate <=> D-Ribulose 5-phosphate. D-Ribulose 5-phosphate <=> D-Xylulose 5-phosphate (R01529, EC 5.1.3.1). Catalysed by ribulose-phosphate 3-epimerase: HYN43_010790.
5) D-Ribulose 5-phosphate <=> D-Ribose 5-phosphate. D-Ribose 5-phosphate <=> D-Ribulose 5-phosphate (R01056, EC 5.3.1.6). Catalysed by ribose 5-phosphate isomerase A: rpiA (HYN43_009855), rpiA (HYN43_025030); ribose 5-phosphate isomerase B: rpiB (HYN43_025690).

Citrate cycle, first carbon oxidation, oxaloacetate => 2-oxoglutarate (module M00010, complete in this genome):
1) Oxaloacetate + Acetyl-CoA => Citrate. Citrate + CoA <=> Acetyl-CoA + H2O + Oxaloacetate (R00351, EC 2.3.3.1). Catalysed by citrate synthase: HYN43_005305.
2) Citrate => Isocitrate. Citrate <=> cis-Aconitate + H2O (R01325, EC 4.2.1.3). Catalysed by aconitate hydratase: HYN43_020380. Then: Isocitrate <=> cis-Aconitate + H2O (R01900, EC 4.2.1.3). Catalysed by aconitate hydratase: HYN43_020380. Alternatively: Citrate <=> Isocitrate (R01324, EC 4.2.1.3). Catalysed by aconitate hydratase: HYN43_020380.
3) Isocitrate => 2-Oxoglutarate. Isocitrate + NADP+ <=> Oxalosuccinate + NADPH + H+ (R01899, EC 1.1.1.42). Catalysed by isocitrate dehydrogenase: HYN43_001290, HYN43_012450. Then: Oxalosuccinate <=> 2-Oxoglutarate + CO2 (R00268, EC 1.1.1.42). Catalysed by isocitrate dehydrogenase: HYN43_001290, HYN43_012450. Alternatively: Isocitrate + NADP+ <=> 2-Oxoglutarate + CO2 + NADPH + H+ (R00267, EC 1.1.1.42). Catalysed by isocitrate dehydrogenase: HYN43_001290, HYN43_012450.

Proline biosynthesis, glutamate => proline (module M00015, complete in this genome):
1) L-Glutamate => L-Glutamyl 5-phosphate. ATP + L-Glutamate <=> ADP + L-Glutamyl 5-phosphate (R00239, EC 2.7.2.11). Catalysed by glutamate 5-kinase: proB (HYN43_005855).
2) L-Glutamyl 5-phosphate => L-Glutamate 5-semialdehyde. L-Glutamate 5-semialdehyde + Orthophosphate + NADP+ <=> L-Glutamyl 5-phosphate + NADPH + H+ (R03313, EC 1.2.1.41). Catalysed by glutamate-5-semialdehyde dehydrogenase: HYN43_005850.
3) L-Glutamate 5-semialdehyde => (S)-1-Pyrroline-5-carboxylate. L-Glutamate 5-semialdehyde <=> (S)-1-Pyrroline-5-carboxylate + H2O (R03314). Non-enzymatic.
4) (S)-1-Pyrroline-5-carboxylate => L-Proline. L-Proline + NADP+ <=> (S)-1-Pyrroline-5-carboxylate + NADPH + H+ (R01251, EC 1.5.1.2). Catalysed by pyrroline-5-carboxylate reductase: proC (HYN43_011625).

Cysteine biosynthesis, homocysteine + serine => cysteine (module M00338, complete in this genome):
1) L-Serine + L-Homocysteine => L-Cystathionine. L-Serine + L-Homocysteine <=> L-Cystathionine + H2O (R01290, EC 4.2.1.22). Catalysed by cystathionine beta-synthase: HYN43_005410.
2) L-Cystathionine => L-Cysteine. L-Cystathionine + H2O <=> L-Cysteine + Ammonia + 2-Oxobutanoate (R01001, EC 4.4.1.1). Catalysed by cystathionine gamma-lyase: HYN43_002280.

Lysine biosynthesis, succinyl-DAP pathway, aspartate => lysine (module M00016, partly present):
1) L-Aspartate => 4-Phospho-L-aspartate. Reaction R00480 (HYN43_011630, HYN43_014890, HYN43_016400, HYN43_023460), as in step 1 of module M00018.
2) 4-Phospho-L-aspartate => L-Aspartate 4-semialdehyde. Reaction R02291 (HYN43_029920), as in step 2 of module M00018.
3) L-Aspartate 4-semialdehyde => (2S,4S)-4-Hydroxy-2,3,4,5-tetrahydrodipicolinate. L-Aspartate 4-semialdehyde + Pyruvate <=> (2S,4S)-4-Hydroxy-2,3,4,5-tetrahydrodipicolinate + H2O (R10147, EC 4.3.3.7). Catalysed by 4-hydroxy-tetrahydrodipicolinate synthase: HYN43_018620.
4) (2S,4S)-4-Hydroxy-2,3,4,5-tetrahydrodipicolinate => 2,3,4,5-Tetrahydrodipicolinate. 2,3,4,5-Tetrahydrodipicolinate + NAD+ + H2O <=> (2S,4S)-4-Hydroxy-2,3,4,5-tetrahydrodipicolinate + NADH + H+ (R04198, EC 1.17.1.8). Catalysed by 4-hydroxy-tetrahydrodipicolinate reductase: dapB (HYN43_027130). Alternatively: 2,3,4,5-Tetrahydrodipicolinate + NADP+ + H2O <=> (2S,4S)-4-Hydroxy-2,3,4,5-tetrahydrodipicolinate + NADPH + H+ (R04199, EC 1.17.1.8). Catalysed by 4-hydroxy-tetrahydrodipicolinate reductase: dapB.
5) 2,3,4,5-Tetrahydrodipicolinate => N-Succinyl-2-L-amino-6-oxoheptanedioate. Succinyl-CoA + 2,3,4,5-Tetrahydrodipicolinate + H2O <=> CoA + N-Succinyl-2-L-amino-6-oxoheptanedioate (R04365, EC 2.3.1.117). Catalysed by 2,3,4,5-tetrahydropyridine-2,6-dicarboxylate N-succinyltransferase: HYN43_018050.
6) N-Succinyl-2-L-amino-6-oxoheptanedioate => N-Succinyl-LL-2,6-diaminoheptanedioate. N-Succinyl-LL-2,6-diaminoheptanedioate + 2-Oxoglutarate <=> N-Succinyl-2-L-amino-6-oxoheptanedioate + L-Glutamate (R04475, EC 2.6.1.17). Catalysed by acetylornithine/N-succinyldiaminopimelate aminotransferase: HYN43_011595.
7) N-Succinyl-LL-2,6-diaminoheptanedioate => LL-2,6-Diaminoheptanedioate. Reaction R02734. No gene is listed for this step.
8) LL-2,6-Diaminoheptanedioate <=> meso-2,6-Diaminoheptanedioate (R02735, EC 5.1.1.7). Catalysed by diaminopimelate epimerase: HYN43_023335.
9) meso-2,6-Diaminoheptanedioate => L-Lysine. meso-2,6-Diaminoheptanedioate <=> L-Lysine + CO2 (R00451, EC 4.1.1.20). Catalysed by diaminopimelate decarboxylase: lysA (HYN43_016405).

Methionine biosynthesis, aspartate => homoserine => methionine (module M00017, partly present):
1) L-Aspartate => 4-Phospho-L-aspartate. Reaction R00480 (HYN43_011630, HYN43_014890, HYN43_016400, HYN43_023460), as in step 1 of module M00018.
2) 4-Phospho-L-aspartate => L-Aspartate 4-semialdehyde. Reaction R02291 (HYN43_029920), as in step 2 of module M00018.
3) L-Aspartate 4-semialdehyde => L-Homoserine. Reaction R01773 (HYN43_009515, HYN43_023460), as in step 3 of module M00018. Alternatively: Reaction R01775 (HYN43_009515, HYN43_023460), as in step 3 of module M00018.
4) L-Homoserine => O-Succinyl-L-homoserine. Succinyl-CoA + L-Homoserine <=> CoA + O-Succinyl-L-homoserine (R01777, EC 2.3.1.46). Catalysed by homoserine O-acetyltransferase/O-succinyltransferase: metX (HYN43_009510).
5) O-Succinyl-L-homoserine => L-Cystathionine. O-Succinyl-L-homoserine + L-Cysteine <=> L-Cystathionine + Succinate (R03260, EC 2.5.1.48). Catalysed by cystathionine gamma-synthase: HYN43_009500.
6) From the product of step 3: L-Homoserine => O-Phospho-L-homoserine. Reaction R01771 (HYN43_023465), as in step 4 of module M00018.
7) O-Phospho-L-homoserine => L-Cystathionine. Reaction R13363. No gene is listed for this step.
8) L-Cystathionine => L-Homocysteine. Reaction R01286. No gene is listed for this step.
9) L-Homocysteine => L-Methionine. 5-Methyltetrahydrofolate + L-Homocysteine <=> Tetrahydrofolate + L-Methionine (R00946, EC 2.1.1.13). Catalysed by 5-methyltetrahydrofolate--homocysteine methyltransferase: HYN43_022790. Alternatively: 5-Methyltetrahydropteroyltri-L-glutamate + L-Homocysteine <=> Tetrahydropteroyltri-L-glutamate + L-Methionine (R04405, EC 2.1.1.14). Catalysed by 5-methyltetrahydropteroyltriglutamate--homocysteine methyltransferase: HYN43_009800.

Arginine biosynthesis, glutamate => acetylcitrulline => arginine (module M00845, partly present):
1) L-Glutamate => N-Acetyl-L-glutamate. Reaction R00259. No gene is listed for this step.
2) N-Acetyl-L-glutamate => N-Acetyl-L-glutamate 5-phosphate. ATP + N-Acetyl-L-glutamate <=> ADP + N-Acetyl-L-glutamate 5-phosphate (R02649, EC 2.7.2.8). Catalysed by acetylglutamate kinase: argB (HYN43_011620).
3) N-Acetyl-L-glutamate 5-phosphate => N-Acetyl-L-glutamate 5-semialdehyde. N-Acetyl-L-glutamate 5-semialdehyde + Orthophosphate + NADP+ <=> N-Acetyl-L-glutamate 5-phosphate + NADPH + H+ (R03443, EC 1.2.1.38). Catalysed by N-acetyl-gamma-glutamyl-phosphate reductase: HYN43_011590.
4) N-Acetyl-L-glutamate 5-semialdehyde => N-Acetylornithine. N-Acetylornithine + 2-Oxoglutarate <=> N-Acetyl-L-glutamate 5-semialdehyde + L-Glutamate (R02283, EC 2.6.1.11). Catalysed by acetylornithine/N-succinyldiaminopimelate aminotransferase: HYN43_011595.
5) N-Acetylornithine + Carbamoyl phosphate => N-Acetyl-L-citrulline. Reaction R07245. No gene is listed for this step.
6) N-Acetyl-L-citrulline => L-Citrulline. N-Acetyl-L-citrulline + H2O <=> Acetate + L-Citrulline (R09107, EC 3.5.1.16). Catalysed by acetylornithine deacetylase: HYN43_004150, HYN43_011805.
7) L-Citrulline + L-Aspartate => N-(L-Arginino)succinate. ATP + L-Citrulline + L-Aspartate <=> AMP + Diphosphate + N-(L-Arginino)succinate (R01954, EC 6.3.4.5). Catalysed by argininosuccinate synthase: argG (HYN43_011580).
8) N-(L-Arginino)succinate => L-Arginine + Fumarate. N-(L-Arginino)succinate <=> Fumarate + L-Arginine (R01086, EC 4.3.2.1). Catalysed by argininosuccinate lyase: argH (HYN43_017030).

Shikimate pathway, phosphoenolpyruvate + erythrose-4P => chorismate (module M00022, partly present):
1) Phosphoenolpyruvate + D-Erythrose 4-phosphate => 2-Dehydro-3-deoxy-D-arabino-heptonate 7-phosphate. Reaction R01826. No gene is listed for this step.
2) 2-Dehydro-3-deoxy-D-arabino-heptonate 7-phosphate => 3-Dehydroquinate. 2-Dehydro-3-deoxy-D-arabino-heptonate 7-phosphate <=> 3-Dehydroquinate + Orthophosphate (R03083, EC 4.2.3.4). Catalysed by 3-dehydroquinate synthase: aroB (HYN43_008620).
3) 3-Dehydroquinate => 3-Dehydroshikimate. 3-Dehydroquinate <=> 3-Dehydroshikimate + H2O (R03084, EC 4.2.1.10). Catalysed by 3-dehydroquinate dehydratase II: aroQ (HYN43_009225).
4) 3-Dehydroshikimate => Shikimate. Reaction R02413. No gene is listed for this step.
5) Shikimate => Shikimate 3-phosphate. ATP + Shikimate <=> ADP + Shikimate 3-phosphate (R02412, EC 2.7.1.71). Catalysed by shikimate kinase: HYN43_029785.
6) Shikimate 3-phosphate => 5-O-(1-Carboxyvinyl)-3-phosphoshikimate. Phosphoenolpyruvate + Shikimate 3-phosphate <=> Orthophosphate + 5-O-(1-Carboxyvinyl)-3-phosphoshikimate (R03460, EC 2.5.1.19). Catalysed by 3-phosphoshikimate 1-carboxyvinyltransferase: aroA (HYN43_008595).
7) 5-O-(1-Carboxyvinyl)-3-phosphoshikimate => Chorismate. 5-O-(1-Carboxyvinyl)-3-phosphoshikimate <=> Chorismate + Orthophosphate (R01714, EC 4.2.3.5). Catalysed by chorismate synthase: HYN43_008590.

Phenylalanine biosynthesis, chorismate => phenylpyruvate => phenylalanine (module M00024, partly present):
1) Chorismate <=> Prephenate (R01715, EC 5.4.99.5). Catalysed by chorismate mutase: HYN43_008600.
2) Prephenate => Phenylpyruvate. Prephenate <=> Phenylpyruvate + H2O + CO2 (R01373, EC 4.2.1.51). Catalysed by prephenate dehydratase: HYN43_008605.
3) Phenylpyruvate => L-Phenylalanine. L-Phenylalanine + 2-Oxoglutarate <=> Phenylpyruvate + L-Glutamate (R00694, EC 2.6.1.1, 2.6.1.9). Catalysed by aspartate aminotransferase: HYN43_004685, HYN43_008540, HYN43_026700; histidinol-phosphate aminotransferase: HYN43_006890, hisC.

Tyrosine biosynthesis, chorismate => HPP => tyrosine (module M00025, partly present):
1) Chorismate => Prephenate. Reaction R01715 (HYN43_008600), as in step 1 of module M00024.
2) Prephenate => 3-(4-Hydroxyphenyl)pyruvate. Prephenate + NADP+ <=> 3-(4-Hydroxyphenyl)pyruvate + CO2 + NADPH + H+ (R01730, EC 1.3.1.13). Catalysed by prephenate dehydrogenase (NADP+): HYN43_028020.
3) 3-(4-Hydroxyphenyl)pyruvate => L-Tyrosine. L-Tyrosine + 2-Oxoglutarate <=> 3-(4-Hydroxyphenyl)pyruvate + L-Glutamate (R00734, EC 2.6.1.1, 2.6.1.9). Catalysed by aspartate aminotransferase: HYN43_004685, HYN43_008540, HYN43_026700; histidinol-phosphate aminotransferase: HYN43_006890, hisC.

Isoleucine biosynthesis, pyruvate => 2-oxobutanoate (module M00535, partly present):
1) Pyruvate => (R)-2-Methylmalate. Reaction R07399. No gene is listed for this step.
2) (R)-2-Methylmalate => 2-Methylmaleate. (R)-2-Methylmalate <=> 2-Methylmaleate + H2O (R03896, EC 4.2.1.35). Catalysed by 3-isopropylmalate/(R)-2-methylmalate dehydratase large subunit: leuC (HYN43_019065); 3-isopropylmalate/(R)-2-methylmalate dehydratase small subunit: leuD (HYN43_019075).
3) 2-Methylmaleate => D-erythro-3-Methylmalate. 2-Methylmaleate + H2O <=> D-erythro-3-Methylmalate (R03898, EC 4.2.1.35). Catalysed by 3-isopropylmalate/(R)-2-methylmalate dehydratase large subunit: leuC; 3-isopropylmalate/(R)-2-methylmalate dehydratase small subunit: leuD.
4) D-erythro-3-Methylmalate => 2-Oxobutanoate. 2-Oxobutanoate + CO2 + NADH + H+ <=> D-erythro-3-Methylmalate + NAD+ (R00994, EC 1.1.1.85). Catalysed by 3-isopropylmalate dehydrogenase: leuB (HYN43_019085).

Serine biosynthesis, glycerate-3P => serine (module M00020, partly present):
1) 3-Phospho-D-glycerate <=> 3-Phosphonooxypyruvate. 3-Phospho-D-glycerate + NAD+ <=> 3-Phosphonooxypyruvate + NADH + H+ (R01513, EC 1.1.1.95). Catalysed by D-3-phosphoglycerate dehydrogenase / 2-oxoglutarate reductase: HYN43_010780, HYN43_018180, HYN43_019965, HYN43_025780.
2) 3-Phosphonooxypyruvate <=> O-Phospho-L-serine. O-Phospho-L-serine + 2-Oxoglutarate <=> 3-Phosphonooxypyruvate + L-Glutamate (R04173, EC 2.6.1.52). Catalysed by phosphoserine aminotransferase: serC (HYN43_010785).
3) O-Phospho-L-serine => L-Serine. Reaction R00582. No gene is listed for this step.

Formaldehyde assimilation, ribulose monophosphate pathway (module M00345, partly present):
1) D-Ribulose 5-phosphate + Formaldehyde <=> D-arabino-Hex-3-ulose 6-phosphate. Reaction R05338. No gene is listed for this step.
2) D-arabino-Hex-3-ulose 6-phosphate <=> D-Fructose 6-phosphate. Reaction R05339. No gene is listed for this step.
3) D-Fructose 6-phosphate <=> D-Fructose 1,6-bisphosphate. ATP + D-Fructose 6-phosphate <=> ADP + D-Fructose 1,6-bisphosphate (R00756, EC 2.7.1.11). Catalysed by 6-phosphofructokinase 1: pfkA (HYN43_016580), pfkA (HYN43_025235).
4) D-Fructose 1,6-bisphosphate <=> D-Glyceraldehyde 3-phosphate. D-Fructose 1,6-bisphosphate <=> Glycerone phosphate + D-Glyceraldehyde 3-phosphate (R01068, EC 4.1.2.13). Catalysed by fructose-bisphosphate aldolase, class I: HYN43_006165, HYN43_008780; fructose-bisphosphate aldolase, class II: HYN43_010875.

Further reactions:
L-Threonine => 2-Oxobutanoate. L-Threonine <=> 2-Oxobutanoate + Ammonia (R00996, EC 4.3.1.19). Catalysed by threonine dehydratase: ilvA (HYN43_019105).
L-Methionine => S-Adenosyl-L-methionine. Orthophosphate + Diphosphate + S-Adenosyl-L-methionine <=> ATP + L-Methionine + H2O (R00177, EC 2.5.1.6). Catalysed by S-adenosylmethionine synthetase: HYN43_001000.
N-Acetylornithine => L-Ornithine. N-Acetylornithine + H2O <=> Acetate + L-Ornithine (R00669, EC 3.5.1.16). Catalysed by acetylornithine deacetylase: HYN43_004150, HYN43_011805.
L-Arogenate => L-Phenylalanine. L-Arogenate <=> L-Phenylalanine + H2O + CO2 (R00691, EC 4.2.1.51). Catalysed by prephenate dehydratase: HYN43_008605.
L-Serine => O-Acetyl-L-serine. L-Serine + Acetyl-CoA <=> O-Acetyl-L-serine + CoA (R00586, EC 2.3.1.30). Catalysed by serine O-acetyltransferase: HYN43_018175, HYN43_023650.
D-Ribose 5-phosphate => 5-Phospho-alpha-D-ribose 1-diphosphate. ATP + D-Ribose 5-phosphate <=> AMP + 5-Phospho-alpha-D-ribose 1-diphosphate (R01049, EC 2.7.6.1). Catalysed by ribose-phosphate pyrophosphokinase: prs (HYN43_004395), prs (HYN43_019340).
3-Methyl-2-oxobutanoic acid => alpha-Isopropylmalate. alpha-Isopropylmalate + CoA <=> Acetyl-CoA + 3-Methyl-2-oxobutanoic acid + H2O (R01213, EC 2.3.3.13). Catalysed by 2-isopropylmalate synthase: HYN43_019100.
alpha-Isopropylmalate => (2R,3S)-3-Isopropylmalate. (2R,3S)-3-Isopropylmalate <=> alpha-Isopropylmalate (R10170, EC 4.2.1.33). Catalysed by 3-isopropylmalate/(R)-2-methylmalate dehydratase large subunit: leuC; 3-isopropylmalate/(R)-2-methylmalate dehydratase small subunit: leuD.
(2R,3S)-3-Isopropylmalate => 4-Methyl-2-oxopentanoate. (2R,3S)-3-Isopropylmalate + NAD+ <=> 4-Methyl-2-oxopentanoate + CO2 + NADH + H+ (R10052, EC 1.1.1.85). Catalysed by 3-isopropylmalate dehydrogenase: leuB.
L-Aspartate <=> Oxaloacetate. L-Aspartate + 2-Oxoglutarate <=> Oxaloacetate + L-Glutamate (R00355, EC 2.6.1.1). Catalysed by aspartate aminotransferase: HYN43_004685, HYN43_008540, HYN43_026700.
L-Aspartate => L-Asparagine. ATP + L-Aspartate + L-Glutamine + H2O <=> AMP + Diphosphate + L-Asparagine + L-Glutamate (R00578, EC 6.3.5.4). Catalysed by asparagine synthase (glutamine-hydrolysing): asnB (HYN43_018810).
L-Glutamate => L-Glutamine. ATP + L-Glutamate + Ammonia <=> ADP + Orthophosphate + L-Glutamine (R00253, EC 6.3.1.2). Catalysed by glutamine synthetase: HYN43_004800, HYN43_004815, HYN43_015640.
L-Glutamine => L-Glutamate. 2 L-Glutamate + NADP+ <=> L-Glutamine + 2-Oxoglutarate + NADPH + H+ (R00114, EC 1.4.1.13). Catalysed by glutamate synthase (NADPH) large chain: HYN43_013600; glutamate synthase (NADPH) small chain: gltD (HYN43_013605).
L-Threonine <=> Glycine. L-Threonine <=> Glycine + Acetaldehyde (R00751, EC 4.1.2.48). Catalysed by threonine aldolase: HYN43_012380.
Glycine <=> L-Serine. 5,10-Methylenetetrahydrofolate + Glycine + H2O <=> Tetrahydrofolate + L-Serine (R00945, EC 2.1.2.1). Catalysed by glycine hydroxymethyltransferase: HYN43_020220.
L-Serine => Pyruvate. L-Serine <=> Pyruvate + Ammonia (R00220, EC 4.3.1.17, 4.3.1.19). Catalysed by L-serine dehydratase: HYN43_019895; threonine dehydratase: ilvA.
(S)-1-Pyrroline-5-carboxylate => L-Proline. L-Proline + NAD+ <=> (S)-1-Pyrroline-5-carboxylate + NADH + H+ (R01248, EC 1.5.1.2). Catalysed by pyrroline-5-carboxylate reductase: proC.
L-Phenylalanine => L-Tyrosine. Tetrahydrobiopterin + L-Phenylalanine + Oxygen <=> Dihydrobiopterin + L-Tyrosine + H2O (R01795, EC 1.14.16.1). Catalysed by phenylalanine-4-hydroxylase: HYN43_001410.
O-Acetyl-L-serine => S-Sulfo-L-cysteine. O-Acetyl-L-serine + Thiosulfate <=> S-Sulfo-L-cysteine + Acetate (R03132, EC 2.5.1.144). Catalysed by S-sulfo-L-cysteine synthase (O-acetyl-L-serine-dependent): cysM (HYN43_023645).
L-Histidinol => L-Histidine. L-Histidinol + 2 NAD+ + H2O <=> L-Histidine + 2 NADH + 2 H+ (R01158, EC 1.1.1.23). Catalysed by histidinol dehydrogenase: hisD.
L-Leucine <=> 4-Methyl-2-oxopentanoate. L-Leucine + 2-Oxoglutarate <=> 4-Methyl-2-oxopentanoate + L-Glutamate (R01090, EC 2.6.1.42). Catalysed by branched-chain amino acid aminotransferase: HYN43_017510, HYN43_019950.

Modules complete in this genome:
Valine/isoleucine biosynthesis, pyruvate => valine / 2-oxobutanoate => isoleucine (M00019)
Tryptophan biosynthesis, chorismate => tryptophan (M00023)
Histidine biosynthesis, PRPP => histidine (M00026)
Cysteine biosynthesis, homocysteine + serine => cysteine (M00338)
Citrate cycle, first carbon oxidation, oxaloacetate => 2-oxoglutarate (M00010)
Glycolysis, core module involving three-carbon compounds (M00002)
PRPP biosynthesis, ribose-5P => PRPP (M00005)
Pentose phosphate pathway, non-oxidative phase, fructose-6P => ribose-5P (M00007)
Proline biosynthesis, glutamate => proline (M00015)
Threonine biosynthesis, aspartate => homoserine => threonine (M00018)
Isoleucine biosynthesis, threonine => 2-oxobutanoate => isoleucine (M00570)
Leucine biosynthesis, 2-oxoisovalerate => 2-oxoisocaproate (M00432)
